A KEGG organism pathway
Organism: Faecalibacillus intestinalis (Prokaryotes > Bacteria > other Bacillota > Faecalibacillus)
The steps and any description are KEGG's general ones. This genome's genes are matched to them by orthology.

## Reaction sequence 1 (genes listed for only part of it)
1) IMP => Xanthosine 5'-phosphate. IMP + NAD+ + H2O <=> Xanthosine 5'-phosphate + NADH + H+ (R01130, EC 1.1.1.205). Catalysed by IMP dehydrogenase: Fi14EGH31_06030.
2) Xanthosine 5'-phosphate => GMP. ATP + Xanthosine 5'-phosphate + Ammonia <=> AMP + Diphosphate + GMP (R01230, EC 6.3.5.2). Catalysed by GMP synthase (glutamine-hydrolysing): guaA (Fi14EGH31_12570). Alternatively: ATP + Xanthosine 5'-phosphate + L-Glutamine + H2O <=> AMP + Diphosphate + GMP + L-Glutamate (R01231, EC 6.3.5.2). Catalysed by GMP synthase (glutamine-hydrolysing): guaA.
3) GMP <=> GDP. ATP + GMP <=> ADP + GDP (R00332, EC 2.7.4.8). Catalysed by guanylate kinase: gmk (Fi14EGH31_23100).
4) GDP <=> GTP. Reaction R00330. No gene is listed for this step.

## Reaction sequence 2 (genes listed for only part of it)
1) IMP => N6-(1,2-Dicarboxyethyl)-AMP. GTP + IMP + L-Aspartate <=> GDP + Orthophosphate + N6-(1,2-Dicarboxyethyl)-AMP (R01135, EC 6.3.4.4). Catalysed by adenylosuccinate synthase: purA (Fi14EGH31_12560).
2) N6-(1,2-Dicarboxyethyl)-AMP => AMP. N6-(1,2-Dicarboxyethyl)-AMP <=> Fumarate + AMP (R01083, EC 4.3.2.2). Catalysed by adenylosuccinate lyase: Fi14EGH31_16170.
3) AMP <=> ADP. ATP + AMP <=> 2 ADP (R00127, EC 2.7.4.3). Catalysed by adenylate kinase: adk (Fi14EGH31_14520).
4) ADP <=> ATP. Reaction R00331. No gene is listed for this step.

## Reaction sequence 3 (genes listed for only part of it)
1) UMP <=> UDP. ATP + UMP <=> ADP + UDP (R00158, EC 2.7.4.22). Catalysed by uridylate kinase: pyrH (Fi14EGH31_15560).
2) UDP <=> UTP. Reaction R00156. No gene is listed for this step.
3) UTP => CTP. ATP + UTP + Ammonia <=> ADP + Orthophosphate + CTP (R00571, EC 6.3.4.2). Catalysed by CTP synthase: pyrG (Fi14EGH31_24840). Alternatively: ATP + UTP + L-Glutamine + H2O <=> ADP + Orthophosphate + CTP + L-Glutamate (R00573, EC 6.3.4.2). Catalysed by CTP synthase: pyrG.
4) CTP <=> CDP. Reaction R00570. No gene is listed for this step.

## Reaction sequence 4 (genes listed for only part of it)
1) UDP <=> dUDP. Reaction R02018. No gene is listed for this step.
2) dUDP <=> dUTP. Reaction R02331. No gene is listed for this step.
3) dUTP => dUMP. dUTP + H2O <=> dUMP + Diphosphate (R02100, EC 3.6.1.23). Catalysed by dUTP diphosphatase: dut (Fi14EGH31_00710).
4) dUMP => dTMP. dUMP + 5,10-Methylenetetrahydrofolate <=> Dihydrofolate + dTMP (R02101, EC 2.1.1.45). Catalysed by thymidylate synthase: thyA (Fi14EGH31_07340).
5) dTMP => dTDP. ATP + dTMP <=> ADP + dTDP (R02094, EC 2.7.4.9). Catalysed by dTMP kinase: tmk (Fi14EGH31_00130).
6) dTDP <=> dTTP. Reaction R02093. No gene is listed for this step.

## Further reactions
* Adenosine => Inosine. Adenosine + H2O <=> Inosine + Ammonia (R01560, EC 3.5.4.4). Catalysed by purine-nucleoside/S-methyl-5'-thioadenosine phosphorylase / adenosine deaminase: Fi14EGH31_23130.
* Inosine <=> Hypoxanthine. Inosine + Orthophosphate <=> Hypoxanthine + alpha-D-Ribose 1-phosphate (R01863, EC 2.4.2.1). Catalysed by purine-nucleoside phosphorylase: deoD (Fi14EGH31_03160); purine-nucleoside/S-methyl-5'-thioadenosine phosphorylase / adenosine deaminase: Fi14EGH31_23130.
* Guanosine <=> Guanine. Guanosine + Orthophosphate <=> Guanine + alpha-D-Ribose 1-phosphate (R02147, EC 2.4.2.1). Catalysed by purine-nucleoside phosphorylase: deoD; purine-nucleoside/S-methyl-5'-thioadenosine phosphorylase / adenosine deaminase: Fi14EGH31_23130.
* Adenine <=> AMP. AMP + Diphosphate <=> Adenine + 5-Phospho-alpha-D-ribose 1-diphosphate (R00190, EC 2.4.2.7). Catalysed by adenine phosphoribosyltransferase: apt (Fi14EGH31_12440).
* Hypoxanthine => IMP. IMP + Diphosphate <=> Hypoxanthine + 5-Phospho-alpha-D-ribose 1-diphosphate (R01132, EC 2.4.2.8). Catalysed by hypoxanthine phosphoribosyltransferase: hpt (Fi14EGH31_01210).
* dGTP => Deoxyguanosine. dGTP + H2O <=> Deoxyguanosine + Triphosphate (R01856, EC 3.1.5.1). Catalysed by dGTPase: Fi14EGH31_19570, Fi14EGH31_21070.
* Deoxyguanosine <=> Guanine. Deoxyguanosine + Orthophosphate <=> Guanine + 2-Deoxy-D-ribose 1-phosphate (R01969, EC 2.4.2.1). Catalysed by purine-nucleoside phosphorylase: deoD.
* Guanine => GMP. GMP + Diphosphate <=> Guanine + 5-Phospho-alpha-D-ribose 1-diphosphate (R01229, EC 2.4.2.22, 2.4.2.8). Catalysed by hypoxanthine phosphoribosyltransferase: hpt; xanthine phosphoribosyltransferase: xpt (Fi14EGH31_15750).
* dGMP <=> dGDP. ATP + dGMP <=> ADP + dGDP (R02090, EC 2.7.4.8). Catalysed by guanylate kinase: gmk.
* Uracil => UMP. UMP + Diphosphate <=> Uracil + 5-Phospho-alpha-D-ribose 1-diphosphate (R00966, EC 2.4.2.9). Catalysed by uracil phosphoribosyltransferase: upp (Fi14EGH31_26400).
* Uridine => UMP. ATP + Uridine <=> ADP + UMP (R00964, EC 2.7.1.48). Catalysed by uridine kinase: udk (Fi14EGH31_12020).
* Uridine => UMP. GTP + Uridine <=> GDP + UMP (R00968, EC 2.7.1.48). Catalysed by uridine kinase: udk.
* Uridine <=> Uracil. Uridine + Orthophosphate <=> Uracil + alpha-D-Ribose 1-phosphate (R01876, EC 2.4.2.2). Catalysed by pyrimidine-nucleoside phosphorylase: pdp (Fi14EGH31_17670).
* Cytidine => CMP. ATP + Cytidine <=> ADP + CMP (R00513, EC 2.7.1.48). Catalysed by uridine kinase: udk.
* CMP <=> CDP. ATP + CMP <=> ADP + CDP (R00512, EC 2.7.4.25). Catalysed by CMP/dCMP kinase: cmk (Fi14EGH31_20060).
* Cytidine => CMP. GTP + Cytidine <=> GDP + CMP (R00517, EC 2.7.1.48). Catalysed by uridine kinase: udk.
* Cytidine => Uridine. Cytidine + H2O <=> Uridine + Ammonia (R01878, EC 3.5.4.5). Catalysed by cytidine deaminase: cdd (Fi14EGH31_08930).
* Cytidine <=> Cytosine. Cytidine + Orthophosphate <=> Cytosine + alpha-D-Ribose 1-phosphate (R02296, EC 2.4.2.2). Catalysed by pyrimidine-nucleoside phosphorylase: pdp.
* dCMP => dUMP. dCMP + H2O <=> dUMP + Ammonia (R01663, EC 3.5.4.12). Catalysed by dCMP deaminase: Fi14EGH31_17940.
* dUMP => dUDP. ATP + dUMP <=> ADP + dUDP (R02098, EC 2.7.4.9). Catalysed by dTMP kinase: tmk.
* Deoxyuridine => dUMP. ATP + Deoxyuridine <=> ADP + dUMP (R02099, EC 2.7.1.21). Catalysed by thymidine kinase: tdk (Fi14EGH31_00880).
* dCMP <=> dCDP. ATP + dCMP <=> ADP + dCDP (R01665, EC 2.7.4.25). Catalysed by CMP/dCMP kinase: cmk.
* Deoxycytidine => Deoxyuridine. Deoxycytidine + H2O <=> Deoxyuridine + Ammonia (R02485, EC 3.5.4.5). Catalysed by cytidine deaminase: cdd.
* Thymidine => dTMP. ATP + Thymidine <=> ADP + dTMP (R01567, EC 2.7.1.21). Catalysed by thymidine kinase: tdk.
* Thymidine <=> Thymine. Thymidine + Orthophosphate <=> Thymine + 2-Deoxy-D-ribose 1-phosphate (R01570, EC 2.4.2.2). Catalysed by pyrimidine-nucleoside phosphorylase: pdp.
* dTTP => dTMP. dTTP + H2O <=> dTMP + Diphosphate (R11323, EC 3.6.1.-). Catalysed by nucleoside triphosphate pyrophosphatase: maf (Fi14EGH31_12100).
* Adenosine <=> Adenine. Adenosine + Orthophosphate <=> Adenine + alpha-D-Ribose 1-phosphate (R01561, EC 2.4.2.1). Catalysed by purine-nucleoside phosphorylase: deoD; purine-nucleoside/S-methyl-5'-thioadenosine phosphorylase / adenosine deaminase: Fi14EGH31_23130.
* Xanthine => Xanthosine 5'-phosphate. Xanthosine 5'-phosphate + Diphosphate <=> Xanthine + 5-Phospho-alpha-D-ribose 1-diphosphate (R02142, EC 2.4.2.22, 2.4.2.8). Catalysed by hypoxanthine phosphoribosyltransferase: hpt; xanthine phosphoribosyltransferase: xpt.
* Xanthosine <=> Xanthine. Xanthosine + Orthophosphate <=> Xanthine + alpha-D-Ribose 1-phosphate (R02297, EC 2.4.2.1). Catalysed by purine-nucleoside phosphorylase: deoD.
* ATP => dATP. ATP + Formate <=> dATP + CO2 + H2O (R11634, EC 1.1.98.6). Catalysed by ribonucleoside-triphosphate reductase (formate): Fi14EGH31_00730.
* GTP => dGTP. GTP + Formate <=> dGTP + CO2 + H2O (R11633, EC 1.1.98.6). Catalysed by ribonucleoside-triphosphate reductase (formate): Fi14EGH31_00730.
* UTP => UMP. UTP + H2O <=> UMP + Diphosphate (R00662, EC 3.6.1.-). Catalysed by nucleoside triphosphate pyrophosphatase: maf.
* UTP => dUTP. UTP + Formate <=> dUTP + CO2 + H2O (R11635, EC 1.1.98.6). Catalysed by ribonucleoside-triphosphate reductase (formate): Fi14EGH31_00730.
* CTP => CMP. CTP + H2O <=> CMP + Diphosphate (R00515, EC 3.6.1.-). Catalysed by nucleoside triphosphate pyrophosphatase: maf.
* CTP => dCTP. CTP + Formate <=> dCTP + CO2 + H2O (R11636, EC 1.1.98.6). Catalysed by ribonucleoside-triphosphate reductase (formate): Fi14EGH31_00730.
* XTP => Xanthosine 5'-phosphate. XTP + H2O <=> Xanthosine 5'-phosphate + Diphosphate (R02720, EC 3.6.1.66). Catalysed by XTP/dITP diphosphohydrolase: Fi14EGH31_19340.
* dITP => 2'-Deoxyinosine 5'-phosphate. dITP + H2O <=> 2'-Deoxyinosine 5'-phosphate + Diphosphate (R03531, EC 3.6.1.66). Catalysed by XTP/dITP diphosphohydrolase: Fi14EGH31_19340.
* Deoxyinosine <=> Hypoxanthine. Deoxyinosine + Orthophosphate <=> Hypoxanthine + 2-Deoxy-D-ribose 1-phosphate (R02748, EC 2.4.2.1). Catalysed by purine-nucleoside phosphorylase: deoD.
* dAMP <=> dADP. ATP + dAMP <=> ADP + dADP (R01547, EC 2.7.4.3). Catalysed by adenylate kinase: adk.
* Deoxyadenosine <=> Adenine. Deoxyadenosine + Orthophosphate <=> Adenine + 2-Deoxy-D-ribose 1-phosphate (R02557, EC 2.4.2.1). Catalysed by purine-nucleoside phosphorylase: deoD.

The pathway described above: Nucleotide metabolism - Faecalibacillus intestinalis
KEGG pathway fit01232
Class: Pathway map
